A KEGG organism pathway
Organism: Erwinia sorbitola (Prokaryotes > Bacteria > Enterobacteria > Erwinia) (part 2 of 2)
Genes are placed on KEGG's reference pathway by orthology. The organism may not use every step.

Further reactions:
* 3-Phospho-D-glycerate <=> 3-Phosphonooxypyruvate. 3-Phospho-D-glycerate + NAD+ <=> 3-Phosphonooxypyruvate + NADH + H+ (R01513, EC 1.1.1.95). Catalysed by D-3-phosphoglycerate dehydrogenase / 2-oxoglutarate reductase: serA (GN242_03755), GN242_10095.
* Glycerone phosphate <=> Methylglyoxal. Glycerone phosphate <=> Methylglyoxal + Orthophosphate (R01016, EC 4.2.3.3). Catalysed by methylglyoxal synthase: GN242_13365.
* D-Ribose 5-phosphate <=> 5-Phospho-alpha-D-ribose 1-diphosphate. ATP + D-Ribose 5-phosphate <=> AMP + 5-Phospho-alpha-D-ribose 1-diphosphate (R01049, EC 2.7.6.1). Catalysed by ribose-phosphate pyrophosphokinase: prs (GN242_01685), prs (GN242_08735).
* L-Serine <=> O-Acetyl-L-serine. L-Serine + Acetyl-CoA <=> O-Acetyl-L-serine + CoA (R00586, EC 2.3.1.30). Catalysed by serine O-acetyltransferase: cysE (GN242_20600).
* Hydrogen sulfide + O-Acetyl-L-serine <=> Acetate + L-Cysteine. O-Acetyl-L-serine + Hydrogen sulfide <=> L-Cysteine + Acetate (R00897, EC 2.5.1.47). Catalysed by cysteine synthase: cysK (GN242_05715).
* L-Serine <=> 5,10-Methylenetetrahydromethanopterin. L-Serine + 5,6,7,8-Tetrahydromethanopterin <=> 5,10-Methylenetetrahydromethanopterin + Glycine + H2O (R09099, EC 2.1.2.1). Catalysed by glycine hydroxymethyltransferase: GN242_05145.
* 2-Phospho-D-glycerate <=> 3-Phospho-D-glycerate (R01518, EC 5.4.2.11). Catalysed by 2,3-bisphosphoglycerate-dependent phosphoglycerate mutase: gpmA (GN242_14450); 2,3-bisphosphoglycerate-dependent phosphoglycerate mutase: gpmB (GN242_17960).
* alpha-D-Glucose 6-phosphate <=> beta-D-Fructose 6-phosphate (R02740, EC 5.3.1.9). Catalysed by glucose-6-phosphate isomerase: GN242_19595.
* 4-Hydroxybenzoate <=> Phenol. 4-Hydroxybenzoate <=> Phenol + CO2 (R01238, EC 4.1.1.61). Catalysed by flavin prenyltransferase: GN242_06260.
* Formate <=> CO2. Formate + NAD+ <=> H+ + CO2 + NADH (R00519, EC 1.17.1.9). Catalysed by formate dehydrogenase major subunit: fdnG (GN242_00155); formate dehydrogenase iron-sulfur subunit: fdxH (GN242_00150); formate dehydrogenase subunit gamma: fdoI (GN242_00145).
* S-(Hydroxymethyl)glutathione <=> S-Formylglutathione. S-(Hydroxymethyl)glutathione + NAD+ <=> S-Formylglutathione + NADH + H+ (R06983, EC 1.1.1.284). Catalysed by S-(hydroxymethyl)glutathione dehydrogenase / alcohol dehydrogenase: GN242_06855.
* S-Formylglutathione <=> Formate. S-Formylglutathione + H2O <=> Formate + Glutathione (R00527, EC 3.1.2.12). Catalysed by S-formylglutathione hydrolase: fghA (GN242_06850).
* D-Gluconic acid <=> 6-Phospho-D-gluconate. ATP + D-Gluconic acid <=> ADP + 6-Phospho-D-gluconate (R01737, EC 2.7.1.12). Catalysed by gluconokinase: gntK (GN242_01365), GN242_18970.
* D-Gluconic acid <=> 2-Keto-D-gluconic acid. D-Gluconic acid + NADP+ <=> 2-Keto-D-gluconic acid + NADPH + H+ (R01739, EC 1.1.1.215). Catalysed by glyoxylate/hydroxypyruvate/2-ketogluconate reductase: ghrB.
* D-Gluconic acid <=> 2-Keto-D-gluconic acid. D-Gluconic acid + FAD <=> 2-Keto-D-gluconic acid + FADH2 (R01741, EC 1.1.99.3). Catalysed by gluconate 2-dehydrogenase alpha chain: GN242_19230; gluconate 2-dehydrogenase gamma chain: GN242_19235.
* 2-Dehydro-3-deoxy-D-gluconate <=> (4S)-4,6-Dihydroxy-2,5-dioxohexanoate. 2-Dehydro-3-deoxy-D-gluconate + NAD+ <=> (4S)-4,6-Dihydroxy-2,5-dioxohexanoate + NADH + H+ (R01542, EC 1.1.1.127). Catalysed by 2-dehydro-3-deoxy-D-gluconate 5-dehydrogenase: kduD (GN242_00325), kduD (GN242_08980).
* L-Aspartate 4-semialdehyde <=> (2S,4S)-4-Hydroxy-2,3,4,5-tetrahydrodipicolinate. L-Aspartate 4-semialdehyde + Pyruvate <=> (2S,4S)-4-Hydroxy-2,3,4,5-tetrahydrodipicolinate + H2O (R10147, EC 4.3.3.7). Catalysed by 4-hydroxy-tetrahydrodipicolinate synthase: GN242_00035, dapA (GN242_05450), GN242_16605.
* L-2,4-Diaminobutanoate <=> 1,3-Diaminopropane. L-2,4-Diaminobutanoate <=> 1,3-Diaminopropane + CO2 (R07650, EC 4.1.1.86). Catalysed by L-2,4-diaminobutyrate decarboxylase: GN242_03020.
* 3-Hydroxypimeloyl-CoA <=> 3-Oxopimeloyl-CoA. 3-Hydroxypimeloyl-CoA + NAD+ <=> 3-Oxopimeloyl-CoA + NADH + H+ (R05305, EC 1.1.1.35). Catalysed by 3-hydroxyacyl-CoA dehydrogenase / enoyl-CoA hydratase / 3-hydroxybutyryl-CoA epimerase: fadJ; 3-hydroxyacyl-CoA dehydrogenase / enoyl-CoA hydratase / 3-hydroxybutyryl-CoA epimerase / enoyl-CoA isomerase: fadB.
* 3-Oxopimeloyl-CoA <=> Glutaryl-CoA. 3-Oxopimeloyl-CoA + CoA <=> Glutaryl-CoA + Acetyl-CoA (R05586, EC 2.3.1.16). Catalysed by acetyl-CoA acyltransferase: fadI, fadA.
* 5-Hydroxyisourate <=> 5-Hydroxy-2-oxo-4-ureido-2,5-dihydro-1H-imidazole-5-carboxylate. 5-Hydroxyisourate + H2O <=> 5-Hydroxy-2-oxo-4-ureido-2,5-dihydro-1H-imidazole-5-carboxylate (R06601, EC 3.5.2.17). Catalysed by 5-hydroxyisourate hydrolase: uraH (GN242_16800), uraH (GN242_19750).
* 5-Hydroxy-2-oxo-4-ureido-2,5-dihydro-1H-imidazole-5-carboxylate <=> (S)-Allantoin. 5-Hydroxy-2-oxo-4-ureido-2,5-dihydro-1H-imidazole-5-carboxylate <=> (S)-Allantoin + CO2 (R06604, EC 4.1.1.97). Catalysed by 2-oxo-4-hydroxy-4-carboxy-5-ureidoimidazoline decarboxylase: uraD (GN242_16805).
* (S)-Allantoin <=> Allantoate. (S)-Allantoin + H2O <=> Allantoate (R02425, EC 3.5.2.5). Catalysed by allantoinase: allB (GN242_18500); allantoinase: puuE (GN242_16880).
* Ammonia <=> L-Glutamine. ATP + L-Glutamate + Ammonia <=> ADP + Orthophosphate + L-Glutamine (R00253, EC 6.3.1.2). Catalysed by glutamine synthetase: GN242_21005.
* (S)-Ureidoglycolate <=> Oxalureate. (S)-Ureidoglycolate + NAD+ <=> Oxalureate + NADH + H+ (R02935, EC 1.1.1.350). Catalysed by ureidoglycolate dehydrogenase (NAD+): allD (GN242_15840).
* (S)-Ureidoglycolate <=> Oxalureate. (S)-Ureidoglycolate + NADP+ <=> Oxalureate + NADPH + H+ (R02936, EC 1.1.1.154). Catalysed by ureidoglycolate dehydrogenase (NAD+): allD.
* Allantoate <=> (S)-Ureidoglycine. Allantoate + H2O <=> (S)-Ureidoglycine + Ammonia + CO2 (R02423, EC 3.5.3.9). Catalysed by allantoate deiminase: allC (GN242_15845), hpxK (GN242_16810).
* (S)-Ureidoglycine <=> (S)-Ureidoglycolate. (S)-Ureidoglycine + H2O <=> (S)-Ureidoglycolate + Ammonia (R05554, EC 3.5.3.26). Catalysed by (S)-ureidoglycine aminohydrolase: allE (GN242_15855).
* (S)-Allantoin <=> (R)(-)-Allantoin (R03925, EC 5.1.99.3). Catalysed by allantoin racemase: hpxA (GN242_16885).
* Urate <=> 5-Hydroxyisourate. Urate + NADH + H+ + Oxygen <=> 5-Hydroxyisourate + NAD+ + H2O (R09514, EC 1.14.13.113). Catalysed by FAD-dependent urate hydroxylase: hpxO (GN242_09825); FAD-dependent urate hydroxylase: GN242_17225.
* 3'-Phosphoadenylyl sulfate <=> Adenylyl sulfate. 3'-Phosphoadenylyl sulfate + H2O <=> Adenylyl sulfate + Orthophosphate (R00508, EC 3.1.3.7). Catalysed by 3'(2'), 5'-bisphosphate nucleotidase: cysQ (GN242_18650).
* O-Succinyl-L-homoserine + Hydrogen sulfide <=> L-Homocysteine + Succinate (R01288, EC 2.5.1.48). Catalysed by cystathionine gamma-synthase: metB (GN242_20405).
* Thiosulfate <=> Sulfite. Thiosulfate + Cyanide ion <=> Sulfite + Thiocyanate (R01931, EC 2.8.1.1). Catalysed by thiosulfate/3-mercaptopyruvate sulfurtransferase: sseA (GN242_05200); thiosulfate sulfurtransferase: glpE (GN242_01415).
* Carbamoyl phosphate <=> Ammonia + CO2. ATP + Ammonia + HCO3- <=> ADP + Carbamoyl phosphate + H2O (R00150, EC 2.7.2.2). Catalysed by carbamate kinase: GN242_15820.
* D-Glucose 1-phosphate <=> UDP-glucose. UTP + D-Glucose 1-phosphate <=> Diphosphate + UDP-glucose (R00289, EC 2.7.7.9). Catalysed by UTP--glucose-1-phosphate uridylyltransferase: galF (GN242_07170), galU (GN242_10940).
* UDP-glucose <=> UDP-glucuronate. UDP-glucose + H2O + 2 NAD+ <=> UDP-glucuronate + 2 NADH + 2 H+ (R00286, EC 1.1.1.22). Catalysed by UDPglucose 6-dehydrogenase: GN242_10935.
* O-Phospho-L-serine <=> L-Serine. O-Phospho-L-serine + H2O <=> L-Serine + Orthophosphate (R00582, EC 3.1.3.3). Catalysed by phosphoserine phosphatase: GN242_18050.
* (R)-Lactate <=> Pyruvate. (R)-Lactate + NAD+ <=> Pyruvate + NADH + H+ (R00704, EC 1.1.1.28). Catalysed by D-lactate dehydrogenase (quinone): GN242_14155, GN242_19380; D-lactate dehydrogenase: GN242_09565.
* Ethanol <=> Acetaldehyde. Ethanol + NADP+ <=> Acetaldehyde + NADPH + H+ (R00746, EC 1.1.1.2). Catalysed by alcohol/geraniol dehydrogenase (NADP+): GN242_01070; alcohol dehydrogenase (NADP+): GN242_00255, GN242_19470.
* Ethanol <=> Acetaldehyde. Ethanol + NAD+ <=> Acetaldehyde + NADH + H+ (R00754, EC 1.1.1.1). Catalysed by S-(hydroxymethyl)glutathione dehydrogenase / alcohol dehydrogenase: GN242_06855; acetaldehyde dehydrogenase / alcohol dehydrogenase: adhE; alcohol dehydrogenase, propanol-preferring: adhP (GN242_10355).
* D-Fructose 1-phosphate <=> Glycerone phosphate. D-Fructose 1-phosphate <=> Glycerone phosphate + D-Glyceraldehyde (R02568, EC 4.1.2.13). Catalysed by fructose-bisphosphate aldolase, class II: fbaA; fructose-bisphosphate aldolase, class I: fbaB.
* D-Glucose 1-phosphate <=> alpha-D-Glucose. D-Glucose 1-phosphate + H2O <=> alpha-D-Glucose + Orthophosphate (R00947, EC 3.1.3.10). Catalysed by glucose-1-phosphatase: GN242_13315; glucose-1-phosphatase: yihX (GN242_20995).
* alpha-D-Glucose <=> beta-D-Glucose (R01602, EC 5.1.3.3). Catalysed by aldose 1-epimerase: galM (GN242_14445).
* beta-D-Glucose <=> beta-D-Glucose 6-phosphate. ATP + beta-D-Glucose <=> ADP + beta-D-Glucose 6-phosphate (R01600, EC 2.7.1.2). Catalysed by glucokinase: GN242_05850.
* alpha-D-Glucose <=> alpha-D-Glucose 6-phosphate. ATP + alpha-D-Glucose <=> ADP + alpha-D-Glucose 6-phosphate (R01786, EC 2.7.1.2). Catalysed by glucokinase: GN242_05850.
* D-Glucose 1-phosphate <=> alpha-D-Glucose 6-phosphate (R00959, EC 5.4.2.2). Catalysed by phosphoglucomutase: GN242_14710.
* Butanal <=> Butanoyl-CoA. Butanal + CoA + NAD+ <=> Butanoyl-CoA + NADH + H+ (R01172, EC 1.2.1.10). Catalysed by acetaldehyde dehydrogenase (acetylating): GN242_15585; acetaldehyde dehydrogenase / alcohol dehydrogenase: adhE.
* Butanoyl-CoA <=> Crotonoyl-CoA. Butanoyl-CoA + NAD+ <=> Crotonoyl-CoA + NADH + H+ (R01171, EC 1.3.1.44). Catalysed by enoyl-[acyl-carrier protein] reductase / trans-2-enoyl-CoA reductase (NAD+): fabV (GN242_09860).
* myo-Inositol <=> 2,4,6/3,5-Pentahydroxycyclohexanone. myo-Inositol + NAD+ <=> 2,4,6/3,5-Pentahydroxycyclohexanone + NADH + H+ (R01183, EC 1.1.1.18). Catalysed by myo-inositol 2-dehydrogenase / D-chiro-inositol 1-dehydrogenase: GN242_00855, GN242_01145, iolG (GN242_10100).
* 2,4,6/3,5-Pentahydroxycyclohexanone <=> 3D-3,5/4-Trihydroxycyclohexane-1,2-dione. 2,4,6/3,5-Pentahydroxycyclohexanone <=> 3D-3,5/4-Trihydroxycyclohexane-1,2-dione + H2O (R02782, EC 4.2.1.44). Catalysed by inosose dehydratase: GN242_00835, iolE (GN242_01155), iolE (GN242_10070).
* 3D-3,5/4-Trihydroxycyclohexane-1,2-dione <=> 5-Deoxy-D-glucuronate. 3D-3,5/4-Trihydroxycyclohexane-1,2-dione + H2O <=> 5-Deoxy-D-glucuronate (R08603, EC 3.7.1.22). Catalysed by 3D-(3,5/4)-trihydroxycyclohexane-1,2-dione acylhydrolase (decyclizing): iolD (GN242_01140), iolD (GN242_10075).
* 5-Deoxy-D-glucuronate <=> 2-Deoxy-5-keto-D-gluconic acid (R08503, EC 5.3.1.30). Catalysed by 5-deoxy-glucuronate isomerase: iolB (GN242_01125).
* 2-Deoxy-5-keto-D-gluconic acid <=> 2-Deoxy-5-keto-D-gluconic acid 6-phosphate. 2-Deoxy-5-keto-D-gluconic acid + ATP <=> 2-Deoxy-5-keto-D-gluconic acid 6-phosphate + ADP (R05661, EC 2.7.1.92). Catalysed by 5-dehydro-2-deoxygluconokinase: iolC (GN242_01135).
* Benzoyl phosphate <=> Benzoate. Benzoyl phosphate + H2O <=> Benzoate + Orthophosphate (R01421, EC 3.6.1.7). Catalysed by acylphosphatase: GN242_13340.
* D-Glucuronate <=> D-Fructuronate (R01482, EC 5.3.1.12). Catalysed by glucuronate isomerase: uxaC.
* Pyridoxamine <=> Pyridoxal. Pyridoxamine + H2O + Oxygen <=> Pyridoxal + Ammonia + Hydrogen peroxide (R01710, EC 1.4.3.5). Catalysed by pyridoxamine 5'-phosphate oxidase: pdxH (GN242_09310).
* Pyridoxine <=> Pyridoxal. Pyridoxine + Oxygen <=> Pyridoxal + Hydrogen peroxide (R01711, EC 1.4.3.5). Catalysed by pyridoxamine 5'-phosphate oxidase: pdxH.
* L-Homoserine <=> O-Phospho-L-homoserine. ATP + L-Homoserine <=> ADP + O-Phospho-L-homoserine (R01771, EC 2.7.1.39). Catalysed by homoserine kinase: thrB (GN242_17925).
* O-Phospho-L-homoserine <=> L-Threonine. O-Phospho-L-homoserine + H2O <=> L-Threonine + Orthophosphate (R01466, EC 4.2.3.1). Catalysed by threonine synthase: thrC (GN242_17920).
* L-Threonine <=> Glycine. L-Threonine <=> Glycine + Acetaldehyde (R00751, EC 4.1.2.48). Catalysed by threonine aldolase: ltaE (GN242_13725).
* L-Homoserine <=> L-Aspartate 4-semialdehyde. L-Homoserine + NAD+ <=> L-Aspartate 4-semialdehyde + NADH + H+ (R01773, EC 1.1.1.3). Catalysed by bifunctional aspartokinase / homoserine dehydrogenase 1: thrA; bifunctional aspartokinase / homoserine dehydrogenase 2: GN242_20400.
* L-Homoserine <=> L-Aspartate 4-semialdehyde. L-Homoserine + NADP+ <=> L-Aspartate 4-semialdehyde + NADPH + H+ (R01775, EC 1.1.1.3). Catalysed by bifunctional aspartokinase / homoserine dehydrogenase 1: thrA; bifunctional aspartokinase / homoserine dehydrogenase 2: GN242_20400.
* L-Homoserine <=> O-Succinyl-L-homoserine. Succinyl-CoA + L-Homoserine <=> CoA + O-Succinyl-L-homoserine (R01777, EC 2.3.1.46). Catalysed by homoserine O-succinyltransferase/O-acetyltransferase: metA (GN242_19655).
* Pectate <=> 4-(4-Deoxy-alpha-D-gluc-4-enuronosyl)-D-galacturonate. Pectate <=> 4-(4-Deoxy-alpha-D-gluc-4-enuronosyl)-D-galacturonate + Pectate (R02361, EC 4.2.2.9). Catalysed by pectate disaccharide-lyase: GN242_00350.
* 4-(4-Deoxy-alpha-D-gluc-4-enuronosyl)-D-galacturonate <=> 5-Dehydro-4-deoxy-D-glucuronate. 4-(4-Deoxy-alpha-D-gluc-4-enuronosyl)-D-galacturonate <=> 2 5-Dehydro-4-deoxy-D-glucuronate (R04382, EC 4.2.2.6). Catalysed by oligogalacturonide lyase: GN242_00340.
* L-Rhamnose <=> L-Rhamnulose (R02437, EC 5.3.1.14). Catalysed by L-rhamnose isomerase: GN242_09810.
* L-Rhamnulose <=> L-Rhamnulose 1-phosphate. ATP + L-Rhamnulose <=> ADP + L-Rhamnulose 1-phosphate (R03014, EC 2.7.1.5). Catalysed by rhamnulokinase: rhaB (GN242_09805).
* L-Rhamnulose 1-phosphate <=> (S)-Lactaldehyde + Glycerone phosphate. L-Rhamnulose 1-phosphate <=> Glycerone phosphate + (S)-Lactaldehyde (R02263, EC 4.1.2.19). Catalysed by rhamnulose-1-phosphate aldolase: rhaD (GN242_09815).
* (S)-Lactaldehyde <=> (S)-Lactate. (S)-Lactaldehyde + NAD+ + H2O <=> (S)-Lactate + NADH + H+ (R01446, EC 1.2.1.22). Catalysed by lactaldehyde dehydrogenase / glycolaldehyde dehydrogenase: aldA.
* D-Mannonate <=> D-Fructuronate. D-Mannonate + NAD+ <=> D-Fructuronate + NADH + H+ (R02454, EC 1.1.1.57). Catalysed by fructuronate reductase: GN242_07000.
* N-Succinyl-LL-2,6-diaminoheptanedioate <=> LL-2,6-Diaminoheptanedioate. N-Succinyl-LL-2,6-diaminoheptanedioate + H2O <=> Succinate + LL-2,6-Diaminoheptanedioate (R02734, EC 3.5.1.18). Catalysed by succinyl-diaminopimelate desuccinylase: dapE (GN242_05485).
* LL-2,6-Diaminoheptanedioate <=> meso-2,6-Diaminoheptanedioate (R02735, EC 5.1.1.7). Catalysed by diaminopimelate epimerase: dapF (GN242_20035).
* meso-2,6-Diaminoheptanedioate <=> L-Lysine. meso-2,6-Diaminoheptanedioate <=> L-Lysine + CO2 (R00451, EC 4.1.1.20). Catalysed by diaminopimelate decarboxylase: lysA (GN242_03895).
* Oxamate + Carbamoyl phosphate <=> Oxalureate. Carbamoyl phosphate + Oxamate <=> Orthophosphate + Oxalureate (R02937, EC 2.1.3.5). Catalysed by oxamate carbamoyltransferase: GN242_16855; oxamate carbamoyltransferase subunit AllF: fdrA (GN242_15835).
* D-Fructose <=> D-Fructose 1-phosphate. Protein N(pi)-phospho-L-histidine + D-Fructose <=> Protein histidine + D-Fructose 1-phosphate (R03232, EC 2.7.1.202). Catalysed by fructose PTS system EIIBC or EIIC component: fruA (GN242_06815).
* 2-Carboxy-2,5-dihydro-5-oxofuran-2-acetate <=> 2-Oxo-2,3-dihydrofuran-5-acetate. 2-Carboxy-2,5-dihydro-5-oxofuran-2-acetate <=> 2-Oxo-2,3-dihydrofuran-5-acetate + CO2 (R03470, EC 4.1.1.44). Catalysed by 4-carboxymuconolactone decarboxylase: GN242_17510, GN242_20820, GN242_21435.
* Geraniol <=> Geranial. Geraniol + NADP+ <=> Geranial + NADPH + H+ (R03581, EC 1.1.1.183). Catalysed by alcohol/geraniol dehydrogenase (NADP+): GN242_01070.
* 7-Methyl-3-oxo-6-octenoyl-CoA <=> 5-Methylhex-4-enoyl-CoA + Acetyl-CoA. 7-Methyl-3-oxo-6-octenoyl-CoA + CoA <=> 5-Methylhex-4-enoyl-CoA + Acetyl-CoA (R08091, EC 2.3.1.16). Catalysed by acetyl-CoA acyltransferase: fadI, fadA.
* (2E)-5-Methylhexa-2,4-dienoyl-CoA <=> 3-Hydroxy-5-methylhex-4-enoyl-CoA. (2E)-5-Methylhexa-2,4-dienoyl-CoA + H2O <=> 3-Hydroxy-5-methylhex-4-enoyl-CoA (R08093, EC 4.2.1.17). Catalysed by 3-hydroxyacyl-CoA dehydrogenase / enoyl-CoA hydratase / 3-hydroxybutyryl-CoA epimerase: fadJ; 3-hydroxyacyl-CoA dehydrogenase / enoyl-CoA hydratase / 3-hydroxybutyryl-CoA epimerase / enoyl-CoA isomerase: fadB.
* 3-Hydroxy-5-methylhex-4-enoyl-CoA <=> 5-Methyl-3-oxo-4-hexenoyl-CoA. 3-Hydroxy-5-methylhex-4-enoyl-CoA + NAD+ <=> 5-Methyl-3-oxo-4-hexenoyl-CoA + NADH + H+ (R08094, EC 1.1.1.35). Catalysed by 3-hydroxyacyl-CoA dehydrogenase / enoyl-CoA hydratase / 3-hydroxybutyryl-CoA epimerase: fadJ; 3-hydroxyacyl-CoA dehydrogenase / enoyl-CoA hydratase / 3-hydroxybutyryl-CoA epimerase / enoyl-CoA isomerase: fadB.
* 5-Methyl-3-oxo-4-hexenoyl-CoA <=> 3-Methylcrotonyl-CoA. 5-Methyl-3-oxo-4-hexenoyl-CoA + CoA <=> 3-Methylcrotonyl-CoA + Acetyl-CoA (R08095, EC 2.3.1.16). Catalysed by acetyl-CoA acyltransferase: fadI, fadA.
* O-Phospho-L-serine <=> 3-Phosphonooxypyruvate. O-Phospho-L-serine + 2-Oxoglutarate <=> 3-Phosphonooxypyruvate + L-Glutamate (R04173, EC 2.6.1.52). Catalysed by phosphoserine aminotransferase: serC (GN242_13605).
* 2,3,4,5-Tetrahydrodipicolinate <=> (2S,4S)-4-Hydroxy-2,3,4,5-tetrahydrodipicolinate. 2,3,4,5-Tetrahydrodipicolinate + NAD+ + H2O <=> (2S,4S)-4-Hydroxy-2,3,4,5-tetrahydrodipicolinate + NADH + H+ (R04198, EC 1.17.1.8). Catalysed by 4-hydroxy-tetrahydrodipicolinate reductase: dapB (GN242_17815).
* 2,3,4,5-Tetrahydrodipicolinate <=> (2S,4S)-4-Hydroxy-2,3,4,5-tetrahydrodipicolinate. 2,3,4,5-Tetrahydrodipicolinate + NADP+ + H2O <=> (2S,4S)-4-Hydroxy-2,3,4,5-tetrahydrodipicolinate + NADPH + H+ (R04199, EC 1.17.1.8). Catalysed by 4-hydroxy-tetrahydrodipicolinate reductase: dapB.
* Protoanemonin <=> cis-Acetylacrylate. Protoanemonin + H2O <=> cis-Acetylacrylate (R05510, EC 3.1.1.45). Catalysed by carboxymethylenebutenolidase: GN242_19955.
* 2,3,4,5-Tetrahydrodipicolinate <=> N-Succinyl-2-L-amino-6-oxoheptanedioate. Succinyl-CoA + 2,3,4,5-Tetrahydrodipicolinate + H2O <=> CoA + N-Succinyl-2-L-amino-6-oxoheptanedioate (R04365, EC 2.3.1.117). Catalysed by 2,3,4,5-tetrahydropyridine-2,6-dicarboxylate N-succinyltransferase: dapD (GN242_17140).
* N-Succinyl-LL-2,6-diaminoheptanedioate <=> N-Succinyl-2-L-amino-6-oxoheptanedioate. N-Succinyl-LL-2,6-diaminoheptanedioate + 2-Oxoglutarate <=> N-Succinyl-2-L-amino-6-oxoheptanedioate + L-Glutamate (R04475, EC 2.6.1.17). Catalysed by acetylornithine/N-succinyldiaminopimelate aminotransferase: astC (GN242_01615).
* cis-4-Carboxymethylenebut-2-en-4-olide <=> 2-Maleylacetate. cis-4-Carboxymethylenebut-2-en-4-olide + H2O <=> 2-Maleylacetate (R03893, EC 3.1.1.45). Catalysed by carboxymethylenebutenolidase: GN242_19955.
* Chloroacetaldehyde <=> Chloroacetic acid. Chloroacetaldehyde + NAD+ + H2O <=> Chloroacetic acid + NADH + H+ (R05286, EC 1.2.1.3). Catalysed by aldehyde dehydrogenase (NAD+): GN242_08245.
* Chloroacetic acid <=> Glycolate. Chloroacetic acid + H2O <=> Glycolate + Hydrochloric acid (R05287, EC 3.8.1.2). Catalysed by 2-haloacid dehalogenase: GN242_08250.
* trans-3-Chloro-2-propene-1-ol <=> trans-3-Chloroallyl aldehyde. trans-3-Chloro-2-propene-1-ol + NAD+ <=> trans-3-Chloroallyl aldehyde + NADH + H+ (R05233, EC 1.1.1.1). Catalysed by S-(hydroxymethyl)glutathione dehydrogenase / alcohol dehydrogenase: GN242_06855; acetaldehyde dehydrogenase / alcohol dehydrogenase: adhE; alcohol dehydrogenase, propanol-preferring: adhP.
* trans-3-Chloroallyl aldehyde <=> trans-3-Chloroacrylic acid. trans-3-Chloroallyl aldehyde + H2O <=> trans-3-Chloroacrylic acid + 2 H+ (R05237, EC 1.2.1.3). Catalysed by aldehyde dehydrogenase (NAD+): GN242_08245.
* cis-3-Chloro-2-propene-1-ol <=> cis-3-Chloroallyl aldehyde. cis-3-Chloro-2-propene-1-ol + NAD+ <=> cis-3-Chloroallyl aldehyde + NADH + H+ (R05234, EC 1.1.1.1). Catalysed by S-(hydroxymethyl)glutathione dehydrogenase / alcohol dehydrogenase: GN242_06855; acetaldehyde dehydrogenase / alcohol dehydrogenase: adhE; alcohol dehydrogenase, propanol-preferring: adhP.
* cis-3-Chloroallyl aldehyde <=> cis-3-Chloroacrylic acid. cis-3-Chloroallyl aldehyde + H2O <=> cis-3-Chloroacrylic acid + 2 H+ (R05238, EC 1.2.1.3). Catalysed by aldehyde dehydrogenase (NAD+): GN242_08245.
* Benzoylacetyl-CoA <=> Benzoyl-CoA. Benzoylacetyl-CoA + CoA <=> Benzoyl-CoA + Acetyl-CoA (R05506, EC 2.3.1.16). Catalysed by acetyl-CoA acyltransferase: fadI, fadA.
* cis-2-Chloro-4-carboxymethylenebut-2-en-1,4-olide <=> 2-Chloromaleylacetate. cis-2-Chloro-4-carboxymethylenebut-2-en-1,4-olide + H2O <=> 2-Chloromaleylacetate (R05511, EC 3.1.1.45). Catalysed by carboxymethylenebutenolidase: GN242_19955.
* trans-4-Carboxymethylenebut-2-en-4-olide <=> 2-Maleylacetate. trans-4-Carboxymethylenebut-2-en-4-olide + H2O <=> 2-Maleylacetate (R06838, EC 3.1.1.45). Catalysed by carboxymethylenebutenolidase: GN242_19955.
* Urea-1-carboxylate <=> CO2. Urea-1-carboxylate + H2O <=> 2 CO2 + 2 Ammonia (R00005, EC 3.5.1.54). Catalysed by allophanate hydrolase: atzF (GN242_17980).
* D-Mannonate <=> 2-Dehydro-3-deoxy-D-gluconate. D-Mannonate <=> 2-Dehydro-3-deoxy-D-gluconate + H2O (R05606, EC 4.2.1.8). Catalysed by mannonate dehydratase: uxuA (GN242_01095); mannonate dehydratase: GN242_07015.
* 2,5-Dichloro-carboxymethylenebut-2-en-4-olide <=> 2,5-Dichloro-4-oxohex-2-enedioate. 2,5-Dichloro-carboxymethylenebut-2-en-4-olide + H2O <=> 2,5-Dichloro-4-oxohex-2-enedioate (R06835, EC 3.1.1.45). Catalysed by carboxymethylenebutenolidase: GN242_19955.
* 1-Hydroxymethylnaphthalene <=> 1-Naphthaldehyde. 1-Hydroxymethylnaphthalene + NAD+ <=> 1-Naphthaldehyde + NADH + H+ (R06917, EC 1.1.1.1). Catalysed by S-(hydroxymethyl)glutathione dehydrogenase / alcohol dehydrogenase: GN242_06855; acetaldehyde dehydrogenase / alcohol dehydrogenase: adhE; alcohol dehydrogenase, propanol-preferring: adhP.
* (2-Naphthyl)methanol <=> 2-Naphthaldehyde. (2-Naphthyl)methanol + NAD+ <=> 2-Naphthaldehyde + NADH + H+ (R06927, EC 1.1.1.1). Catalysed by S-(hydroxymethyl)glutathione dehydrogenase / alcohol dehydrogenase: GN242_06855; acetaldehyde dehydrogenase / alcohol dehydrogenase: adhE; alcohol dehydrogenase, propanol-preferring: adhP.
* Trinitrotoluene <=> 4-Hydroxylamino-2,6-dinitrotoluene. Trinitrotoluene + 2 NADPH + 2 H+ <=> 4-Hydroxylamino-2,6-dinitrotoluene + 2 NADP+ + H2O (R08014, EC 1.-.-.-). Catalysed by nitroreductase: nfsA (GN242_13835); N-ethylmaleimide reductase: nemA (GN242_09250), nemA (GN242_11945).
* Trinitrotoluene <=> 4-Hydroxylamino-2,6-dinitrotoluene. Trinitrotoluene + 2 NADH + 2 H+ <=> 4-Hydroxylamino-2,6-dinitrotoluene + 2 NAD+ + H2O (R08017, EC 1.-.-.-). Catalysed by nitroreductase: nfsA; N-ethylmaleimide reductase: nemA.
* Trinitrotoluene <=> 2-Hydroxylamino-4,6-dinitrotoluene. Trinitrotoluene + 2 NADH + 2 H+ <=> 2-Hydroxylamino-4,6-dinitrotoluene + 2 NAD+ + H2O (R08042, EC 1.-.-.-). Catalysed by nitroreductase: nfsA; N-ethylmaleimide reductase: nemA.
* Nerol <=> cis-Citral. Nerol + NADP+ <=> cis-Citral + NADPH + H+ (R08083, EC 1.1.1.183). Catalysed by alcohol/geraniol dehydrogenase (NADP+): GN242_01070.
* 5-Fluoromuconolactone <=> 2-Maleylacetate. 5-Fluoromuconolactone + H2O <=> 2-Maleylacetate + Hydrofluoric acid (R08120, EC 3.1.1.45). Catalysed by carboxymethylenebutenolidase: GN242_19955.
* 4-Fluoromuconolactone <=> 2-Maleylacetate. 4-Fluoromuconolactone + H2O <=> 2-Maleylacetate + Hydrofluoric acid (R08121, EC 3.1.1.45). Catalysed by carboxymethylenebutenolidase: GN242_19955.
* 2,3,5-Trichlorodienelactone <=> 2,3,5-Trichloromaleylacetate. 2,3,5-Trichlorodienelactone + H2O <=> 2,3,5-Trichloromaleylacetate (R09136, EC 3.1.1.45). Catalysed by carboxymethylenebutenolidase: GN242_19955.
* 3-Chloro-2-methyldienelactone <=> 3-Chloro-2-methylmaleylacetate. 3-Chloro-2-methyldienelactone + H2O <=> 3-Chloro-2-methylmaleylacetate (R09220, EC 3.1.1.45). Catalysed by carboxymethylenebutenolidase: GN242_19955.
* 2-Chloro-5-methyl-cis-dienelactone <=> 2-Chloro-5-methylmaleylacetate. 2-Chloro-5-methyl-cis-dienelactone + H2O <=> 2-Chloro-5-methylmaleylacetate (R09222, EC 3.1.1.45). Catalysed by carboxymethylenebutenolidase: GN242_19955.
* Gallate <=> 1,2,3-Trihydroxybenzene. Gallate <=> 1,2,3-Trihydroxybenzene + CO2 (R03247, EC 4.1.1.59). Catalysed by gallate decarboxylase subunit C: GN242_00675.
* Ethanol <=> Acetaldehyde. Ethanol + Ubiquinone <=> Acetaldehyde + Ubiquinol (R09479, EC 1.1.5.5). Catalysed by alcohol dehydrogenase (quinone), cytochrome c subunit: GN242_19225.
* 1D-chiro-Inositol <=> 1-Keto-D-chiro-inositol. 1D-chiro-Inositol + NAD+ <=> 1-Keto-D-chiro-inositol + NADH + H+ (R09951, EC 1.1.1.369). Catalysed by myo-inositol 2-dehydrogenase / D-chiro-inositol 1-dehydrogenase: GN242_00855, GN242_01145, iolG.
* 1-Keto-D-chiro-inositol <=> 2,4,6/3,5-Pentahydroxycyclohexanone (R09952, EC 5.3.99.11). Catalysed by 2-keto-myo-inositol isomerase: GN242_01115.
* Methanesulfonic acid <=> Sulfite. Methanesulfonic acid + Reduced FMN + Oxygen <=> FMN + Sulfite + H2O + Formaldehyde (R10206, EC 1.14.14.34, 1.14.14.5). Catalysed by FMN reductase: ssuE (GN242_13460); alkanesulfonate monooxygenase: ssuD (GN242_09740), GN242_09910, ssuD (GN242_13470).
* Oxamate <=> Ammonia + Oxalate. Oxamate + H2O <=> Oxalate + Ammonia (R11617, EC 3.5.1.126). Catalysed by oxamate amidohydrolase: GN242_16845.
* 3,24-Dioxocholest-4-en-26-oyl-CoA <=> 3-Oxochol-4-en-24-oyl-CoA. 3,24-Dioxocholest-4-en-26-oyl-CoA + CoA <=> 3-Oxochol-4-en-24-oyl-CoA + Propanoyl-CoA (R13467, EC 2.3.1.16). Catalysed by acetyl-CoA acyltransferase: fadI, fadA.
* 3,22-Dioxochol-4-en-24-oyl-CoA <=> 3-Oxopregnene-20-carboxyl-CoA. 3,22-Dioxochol-4-en-24-oyl-CoA + CoA <=> 3-Oxopregnene-20-carboxyl-CoA + Acetyl-CoA (R13471, EC 2.3.1.16). Catalysed by acetyl-CoA acyltransferase: fadI, fadA.
* 3-[(3aS,4S,5R,7aS)-5-Hydroxy-7a-methyl-1-oxooctahydro-1H-inden-4-yl]-3-oxopropanoyl-CoA <=> (3aS,4S,5R,7aS)-5-Hydroxy-7a-methyl-1-oxooctahydro-1H-indene-4-carboxyl-CoA + Acetyl-CoA. 3-[(3aS,4S,5R,7aS)-5-Hydroxy-7a-methyl-1-oxooctahydro-1H-inden-4-yl]-3-oxopropanoyl-CoA + CoA <=> (3aS,4S,5R,7aS)-5-Hydroxy-7a-methyl-1-oxooctahydro-1H-indene-4-carboxyl-CoA + Acetyl-CoA (R13479, EC 2.3.1.16). Catalysed by acetyl-CoA acyltransferase: fadI, fadA.
* 9-Carboxy-6-methyl-3,7-dioxononanoyl-CoA <=> 7-Carboxy-4-methyl-5-oxoheptanoyl-CoA. 9-Carboxy-6-methyl-3,7-dioxononanoyl-CoA + CoA <=> 7-Carboxy-4-methyl-5-oxoheptanoyl-CoA + Acetyl-CoA (R13483, EC 2.3.1.16). Catalysed by acetyl-CoA acyltransferase: fadI, fadA.
* Guanidine <=> Carboxyguanidine. ATP + Guanidine + HCO3- <=> ADP + Orthophosphate + Carboxyguanidine (R13626, EC 6.3.4.26). Catalysed by urea/guanidine carboxylase: uca (GN242_10500), uca (GN242_17985).

Other genes on the map:
* GN242_18955: RbsD/FucU transporter [K02431; EC 5.1.3.29]
* GN242_00335: cupin domain-containing protein [K26933; EC 4.2.99.25]

This pathway is Microbial metabolism in diverse environments - Erwinia sorbitola.
KEGG pathway erwi01120

Modules complete in this genome:
* Pentose phosphate pathway (Pentose phosphate cycle) (M00004)
* Pentose phosphate pathway, oxidative phase, glucose-6P => ribulose-5P (M00006)
* Pentose phosphate pathway, non-oxidative phase, fructose-6P => ribose-5P (M00007)
* Assimilatory sulfate reduction, sulfate => H2S (M00176)
* Galacturonate degradation, bacteria, galacturonate => pyruvate + glyceraldehyde-3P (M00631)
* Phosphate acetyltransferase-acetate kinase pathway, acetyl-CoA => acetate (M00579)
* CAM (Crassulacean acid metabolism), dark (M00168)
